One subsystem of Eucalyptus_grandis_SEED_model (dengxiao01/model_contorl), a genome-scale metabolic model of Eucalyptus grandis: 3 reactions and 8 genes.
The model file names no subsystems; reactions are grouped by the subsystem or pathway that their identifiers have in BiGG, VMH, KEGG or MetaCyc, so a group may be only a fragment of its pathway.

1. RXN-9673, EC 6.2.1.3
   ATP + CoA + Linoleate → PPi + AMP + Linoleoyl-CoA  (stroma_0)
   Genes: Eucgr.K01396.1 or Eucgr.D01734.1 or Eucgr.G00490.1 or Eucgr.F01499.1 or Eucgr.F04354.1 or Eucgr.H00914.1 or Eucgr.H04493.1 or Eucgr.H00913.1

2. RXN-9673, EC 6.2.1.3
   ATP + CoA + Linoleate → PPi + AMP + Linoleoyl-CoA  (endoplasmic_Reticulum_0)
   Genes: Eucgr.K01396.1 or Eucgr.D01734.1 or Eucgr.G00490.1 or Eucgr.F01499.1 or Eucgr.F04354.1 or Eucgr.H00914.1 or Eucgr.H04493.1 or Eucgr.H00913.1

3. RXN-9673, EC 6.2.1.3
   ATP + CoA + Linoleate → PPi + AMP + Linoleoyl-CoA  (peroxisome_0)
   Genes: Eucgr.K01396.1 or Eucgr.D01734.1 or Eucgr.G00490.1 or Eucgr.F01499.1 or Eucgr.F04354.1 or Eucgr.H00914.1 or Eucgr.H04493.1 or Eucgr.H00913.1

Subsystem: gamma-linolenate biosynthesis II (animals)